Pathway: beta-Lactam resistance - Bifidobacterium breve NCFB 2258
KEGG pathway bbrn01501
Organism: Bifidobacterium breve NCFB 2258 (Prokaryotes > Bacteria > Actinomycetota > Bifidobacterium)
Derived from the reference map by orthology, which does not show that the pathway is active here.
Class: Human Diseases > Drug resistance: antimicrobial

The beta-lactam antibiotics are the most widely used group of antibiotics, which exert their effect by interfering with the structural crosslinking of peptidoglycans in bacterial cell walls. Over the past decades, a rapid increase in the number of beta-lactam-resistant clinical isolates is observed. Bacterial resistance to beta-lactam antibiotics can be achieved by any of the following strategies: producing inactivating enzymes called beta-lactamases, altering the beta-lactam targets of penicillin-binding proteins (PBPs), reducing transport of beta-lactams into the periplasmic space via changes in porins, and using the mechanisms for exclusion of beta-lactams by way of efflux pumps. Resistance may result from intrinsic properties of organisms, through gene mutations, and through plasmid- and transposon-specified genes.

[Interactions and regulation (reference wiring, genes placed by orthology)]
* B2258_0216 [penP] inhibits beta-Lactam antibiotics.
* beta-Lactam antibiotics inhibits B2258_1239 [ftsI].
* beta-Lactam antibiotics indirectly activates B2258_0514 [oppA] group (B2258_0514 [oppA], B2258_1178 [oppA], B2258_0905 [oppA], B2258_1177 [oppB], B2258_1176 [oppC], B2258_1175 [oppF]).
* B2258_0514 [oppA] group indirectly activates B2258_0689 [nagZ].

[Genes]
* B2258_0689: beta-hexosaminidase [K01207; EC 3.2.1.52]
* B2258_0514: Solute-binding protein of ABC transporter system for peptides [K15580]
* B2258_1178: Oligopeptide-binding protein oppA [K15580]
* B2258_0905: Solute binding protein of ABC transporter system for peptides [K15580]
* B2258_1177: Oligopeptide transport system permease protein oppB [K15581]
* B2258_1176: Oligopeptide transport system permease protein oppC [K15582]
* B2258_1175: Oligopeptide transport ATP-binding protein oppD [K10823, K15583]
* B2258_0216: Hypothetical protein with beta-lactamase motif [K17836; EC 3.5.2.6]
* B2258_1239: Peptidoglycan synthetase FtsI, penicillin-binding protein [K03587; EC 3.4.16.4]
